Transport, extracellular in Paenibacillus stellifer
Subsystem of KBase model GCF_000758685.1, a genome-scale metabolic model of Paenibacillus stellifer. It holds 3 reactions and 3 genes.
The model file names no subsystems; reactions are grouped by the subsystem or pathway that their identifiers have in BiGG, VMH, KEGG or MetaCyc, so a group may be only a fragment of its pathway.

1. calcium transport in/out via proton antiporter (rxn05514_c0), EC 2.A.19.-.-
   Ca2+ [cytosol] + H+ [extracellular space] <-> Ca2+ [extracellular space] + H+ [cytosol]
   Genes: PSTEL_RS11730

2. L-lysine reversible transport via proton symport (rxn09674_c0)
   L-Lysine [extracellular space] + H+ [extracellular space] <-> L-Lysine [cytosol] + H+ [cytosol]
   Genes: PSTEL_RS22320

3. phosphate transport in/out via three Na+ symporter (rxn05313_c0), EC 2.A.58.-.-
   Phosphate [extracellular space] + 3 Na+ [extracellular space] <-> Phosphate [cytosol] + 3 Na+ [cytosol]
   Genes: PSTEL_RS19035

Genes: PSTEL_RS11730, PSTEL_RS22320, PSTEL_RS19035